One subsystem of AGORA2 Salmonella enterica subsp enterica serovar 4512i str CVM23701, a genome-scale metabolic model of Salmonella enterica subsp enterica serovar 4512i str CVM23701, version 2.01: 400 reactions (part 2 of 2).

reaction | equation | compartment | EC | gene rule | PMID
glycine betaine diffusion extracellular to periplasm | glycine betaine [extracellular space] <-> glycine betaine [periplasm] | several | - | - | -
Glycine betaine transport via ABC system, periplasmatic | ATP [cytosol] + glycine betaine [periplasm] + Water [cytosol] -> ADP [cytosol] + glycine betaine [cytosol] + proton [cytosol] + hydrogenphosphate [cytosol] | several | - | - | -
Glycerol 3-phosphate diffusion extracellular to periplasm | Glycerol 3-phosphate [extracellular space] <-> Glycerol 3-phosphate [periplasm] | several | - | - | -
sn-Glycerol 3-phosphate transport via ABC system, periplasmatic | ATP [cytosol] + Glycerol 3-phosphate [periplasm] + Water [cytosol] -> ADP [cytosol] + Glycerol 3-phosphate [cytosol] + proton [cytosol] + hydrogenphosphate [cytosol] | several | 3.6.3.20 | - | -
glycerol-3-phosphate transport in via proton symport irreversible, periplasmatic | Glycerol 3-phosphate [periplasm] + proton [periplasm] -> Glycerol 3-phosphate [cytosol] + proton [cytosol] | several | - | - | -
Gly-Cys diffusion extracellular to periplasm | Gly-Cys [extracellular space] <-> Gly-Cys [periplasm] | several | - | - | -
Gly-Cys ABC transporter, periplasmatic | ATP [cytosol] + Gly-Cys [periplasm] + Water [cytosol] -> ADP [cytosol] + Gly-Cys [cytosol] + proton [cytosol] + hydrogenphosphate [cytosol] | several | - | - | -
Glycerol diffusion extracellular to periplasm | Glycerol [extracellular space] <-> Glycerol [periplasm] | several | - | - | -
Glycerol Transport via Channel, periplasmatic | Glycerol [cytosol] <-> Glycerol [periplasm] | several | - | - | -
Glycyl-L-glutamine diffusion extracellular to periplasm | Glycyl-L-glutamine [extracellular space] <-> Glycyl-L-glutamine [periplasm] | several | - | - | -
Glycyl-L-glutamine transport via ABC system, periplasmatic | ATP [cytosol] + Glycyl-L-glutamine [periplasm] + Water [cytosol] -> ADP [cytosol] + Glycyl-L-glutamine [cytosol] + proton [cytosol] + hydrogenphosphate [cytosol] | several | - | - | -
Glycyl-L-glutamate diffusion extracellular to periplasm | Glycyl-L-glutamate [extracellular space] <-> Glycyl-L-glutamate [periplasm] | several | - | - | -
Glycyl-L-glutamate transport via ABC system, periplasmatic | ATP [cytosol] + Glycyl-L-glutamate [periplasm] + Water [cytosol] -> ADP [cytosol] + Glycyl-L-glutamate [cytosol] + proton [cytosol] + hydrogenphosphate [cytosol] | several | - | - | -
Glycylleucine diffusion extracellular to periplasm | Glycylleucine [extracellular space] <-> Glycylleucine [periplasm] | several | - | - | -
Transport of Glycylleucine by the Apical Pept1 Amino Acid Transporters, periplasmatic | Glycylleucine [periplasm] + proton [periplasm] -> Glycylleucine [cytosol] + proton [cytosol] | several | - | - | -
Glycyl-L-methionine diffusion extracellular to periplasm | Glycyl-L-methionine [extracellular space] <-> Glycyl-L-methionine [periplasm] | several | - | - | -
Glycyl-L-methionine transport via ABC system, periplasmatic | ATP [cytosol] + Glycyl-L-methionine [periplasm] + Water [cytosol] -> ADP [cytosol] + Glycyl-L-methionine [cytosol] + proton [cytosol] + hydrogenphosphate [cytosol] | several | - | - | -
Glycylphenylalanine diffusion extracellular to periplasm | Glycylphenylalanine [extracellular space] <-> Glycylphenylalanine [periplasm] | several | - | - | -
Glycyl-L-phenylalanine transport via ABC system, periplasmatic | ATP [cytosol] + Glycylphenylalanine [periplasm] + Water [cytosol] -> ADP [cytosol] + Glycylphenylalanine [cytosol] + proton [cytosol] + hydrogenphosphate [cytosol] | several | - | - | -
Glycylproline diffusion extracellular to periplasm | Glycylproline [extracellular space] <-> Glycylproline [periplasm] | several | - | - | -
Glycyl-L-proline transport via ABC system, periplasmatic | ATP [cytosol] + Glycylproline [periplasm] + Water [cytosol] -> ADP [cytosol] + Glycylproline [cytosol] + proton [cytosol] + hydrogenphosphate [cytosol] | several | - | - | -
Glycyl-L-tyrosine diffusion extracellular to periplasm | Glycyl-L-tyrosine [extracellular space] <-> Glycyl-L-tyrosine [periplasm] | several | - | - | -
Glycyl-L-tyrosine transport via ABC system, periplasmatic | ATP [cytosol] + Glycyl-L-tyrosine [periplasm] + Water [cytosol] -> ADP [cytosol] + Glycyl-L-tyrosine [cytosol] + proton [cytosol] + hydrogenphosphate [cytosol] | several | - | - | -
Glycine diffusion extracellular to periplasm | Glycine [extracellular space] <-> Glycine [periplasm] | several | - | - | -
Glycine Reversible Transport via Proton Symport, periplasmatic | Glycine [periplasm] + proton [periplasm] <-> Glycine [cytosol] + proton [cytosol] | several | - | - | -
Water diffusion extracellular to periplasm | Water [extracellular space] <-> Water [periplasm] | several | - | - | -
H2O Transport via Diffusion, periplasmatic | Water [periplasm] <-> Water [cytosol] | several | - | - | -
Hydrogen sulfide diffusion extracellular to periplasm | Hydrogen sulfide [extracellular space] <-> Hydrogen sulfide [periplasm] | several | - | - | -
h2s transport (diffusion), periplasmatic | Hydrogen sulfide [periplasm] <-> Hydrogen sulfide [cytosol] | several | - | - | -
Hexadecanoate (n-C16:0) diffusion extracellular to periplasm | Hexadecanoate (n-C16:0) [extracellular space] <-> Hexadecanoate (n-C16:0) [periplasm] | several | - | - | -
Hexadecanoate transport via proton symport, periplasmatic | proton [periplasm] + Hexadecanoate (n-C16:0) [periplasm] -> proton [cytosol] + Hexadecanoate (n-C16:0) [cytosol] | several | - | - | -
Mercury (Hg+2) ABC transporter, periplasmatic | ATP [cytosol] + Water [cytosol] + Hg2+ [cytosol] -> ADP [cytosol] + proton [cytosol] + Hg2+ [periplasm] + hydrogenphosphate [cytosol] | several | - | - | -
Hg2+ diffusion extracellular to periplasm | Hg2+ [extracellular space] <-> Hg2+ [periplasm] | several | - | - | -
L-histidine diffusion extracellular to periplasm | L-histidine [extracellular space] <-> L-histidine [periplasm] | several | - | - | -
L-histidine transport via ABC system, periplasmatic | ATP [cytosol] + Water [cytosol] + L-histidine [periplasm] -> ADP [cytosol] + proton [cytosol] + L-histidine [cytosol] + hydrogenphosphate [cytosol] | several | 3.6.3.21 | - | -
L-histidine reversible transport via proton symport, periplasmatic | proton [periplasm] + L-histidine [periplasm] <-> proton [cytosol] + L-histidine [cytosol] | several | - | - | -
Hypoxanthine diffusion extracellular to periplasm | Hypoxanthine [extracellular space] <-> Hypoxanthine [periplasm] | several | - | - | -
Hypoxanthine Transport, periplasmatic | Hypoxanthine [periplasm] <-> Hypoxanthine [cytosol] | several | - | - | -
proton diffusion extracellular to periplasm | proton [extracellular space] <-> proton [periplasm] | several | - | - | -
L-Idonate diffusion extracellular to periplasm | L-Idonate [extracellular space] <-> L-Idonate [periplasm] | several | - | - | -
L-idonate transport via proton symport, reversible, periplasmatic | proton [periplasm] + L-Idonate [periplasm] <-> proton [cytosol] + L-Idonate [cytosol] | several | 3.6.3 | - | -
L-isoleucine diffusion extracellular to periplasm | L-isoleucine [extracellular space] <-> L-isoleucine [periplasm] | several | - | - | -
L-isoleucine transport via ABC system, periplasmatic | ATP [cytosol] + Water [cytosol] + L-isoleucine [periplasm] -> ADP [cytosol] + proton [cytosol] + L-isoleucine [cytosol] + hydrogenphosphate [cytosol] | several | - | - | -
L-isoleucine reversible transport via proton symport, periplasmatic | proton [periplasm] + L-isoleucine [periplasm] <-> proton [cytosol] + L-isoleucine [cytosol] | several | - | - | -
myo-inositol diffusion extracellular to periplasm | myo-inositol [extracellular space] <-> myo-inositol [periplasm] | several | - | - | -
Transport of Inositol via Proton Symport, periplasmatic | proton [periplasm] + myo-inositol [periplasm] <-> proton [cytosol] + myo-inositol [cytosol] | several | - | - | -
Isoniazid diffusion extracellular to periplasm | Isoniazid [extracellular space] <-> Isoniazid [periplasm] | several | - | - | -
Isoniazid permease, periplasmatic | Isoniazid [periplasm] <-> Isoniazid [cytosol] | several | - | - | -
potassium diffusion extracellular to periplasm | potassium [extracellular space] <-> potassium [periplasm] | several | - | - | -
potassium transport via uniport reversible (facilitated diffusion), periplasmatic | potassium [periplasm] <-> potassium [cytosol] | several | - | - | -
potassium proton antiporter irreversible, periplasmatic | proton [periplasm] + potassium [cytosol] -> proton [cytosol] + potassium [periplasm] | several | - | - | -
D-lactate diffusion extracellular to periplasm | D-lactate [extracellular space] <-> D-lactate [periplasm] | several | - | - | -
D-Lactate Transport via Proton Symport, periplasmatic | proton [periplasm] + D-lactate [periplasm] <-> proton [cytosol] + D-lactate [cytosol] | several | - | - | -
L-lactate diffusion extracellular to periplasm | L-lactate [extracellular space] <-> L-lactate [periplasm] | several | - | - | -
L-Lactate Reversible Transport via Proton Symport, periplasmatic | proton [periplasm] + L-lactate [periplasm] <-> proton [cytosol] + L-lactate [cytosol] | several | - | - | -
L-leucine diffusion extracellular to periplasm | L-leucine [extracellular space] <-> L-leucine [periplasm] | several | - | - | -
L-leucine transport via ABC system, periplasmatic | ATP [cytosol] + Water [cytosol] + L-leucine [periplasm] -> ADP [cytosol] + proton [cytosol] + L-leucine [cytosol] + hydrogenphosphate [cytosol] | several | - | - | -
L-leucine reversible transport via proton symport, periplasmatic | proton [periplasm] + L-leucine [periplasm] <-> proton [cytosol] + L-leucine [cytosol] | several | - | - | -
Glycodeoxycholic Acid diffusion extracellular to periplasm | Glycodeoxycholic Acid [extracellular space] <-> Glycodeoxycholic Acid [periplasm] | several | - | - | -
Maltohexaose diffusion extracellular to periplasm | Maltohexaose [extracellular space] <-> Maltohexaose [periplasm] | several | - | - | -
maltohexaose transport via ABC system, periplasmatic | ATP [cytosol] + Water [cytosol] + Maltohexaose [periplasm] -> ADP [cytosol] + proton [cytosol] + Maltohexaose [cytosol] + hydrogenphosphate [cytosol] | several | - | - | -
maltotriose diffusion extracellular to periplasm | maltotriose [extracellular space] <-> maltotriose [periplasm] | several | - | - | -
Maltotriose transport via ABC system, periplasmatic | ATP [cytosol] + Water [cytosol] + maltotriose [periplasm] -> ADP [cytosol] + proton [cytosol] + maltotriose [cytosol] + hydrogenphosphate [cytosol] | several | 3.6.3 | - | -
Maltose diffusion extracellular to periplasm | Maltose [extracellular space] <-> Maltose [periplasm] | several | - | - | -
maltose transport via ABC system, periplasmatic | ATP [cytosol] + Water [cytosol] + Maltose [periplasm] -> ADP [cytosol] + proton [cytosol] + Maltose [cytosol] + hydrogenphosphate [cytosol] | several | 3.6.3.19 | - | -
maltose transport via PEP:Pyr PTS, periplasmatic | Maltose [periplasm] + Phosphoenolpyruvate [cytosol] -> Maltose 6-phosphate [cytosol] + Pyruvate [cytosol] | several | - | - | -
(S)-malate(2-) diffusion extracellular to periplasm | L-malate [extracellular space] <-> L-malate [periplasm] | several | - | - | -
na1[c]/malate symporter, periplasmatic | L-malate [periplasm] + Sodium [periplasm] <-> L-malate [cytosol] + Sodium [cytosol] | several | - | - | -
L-malate reversible transport via proton symport, periplasmatic | proton [periplasm] + L-malate [periplasm] <-> proton [cytosol] + L-malate [cytosol] | several | - | - | -
Malate transport via proton symport (2 H), periplasmatic | 2 proton [periplasm] + L-malate [periplasm] -> 2 proton [cytosol] + L-malate [cytosol] | several | - | - | -
D-Mannose 6-phosphate diffusion extracellular to periplasm | D-Mannose 6-phosphate [extracellular space] <-> D-Mannose 6-phosphate [periplasm] | several | - | - | -
Mannose-6-phosphate transport via phosphate antiport, periplasmatic | D-Mannose 6-phosphate [periplasm] + 2 hydrogenphosphate [cytosol] -> D-Mannose 6-phosphate [cytosol] + 2 hydrogenphosphate [periplasm] | several | - | - | -
mannotriose (beta-1,4) diffusion extracellular to periplasm | mannotriose (beta-1,4) [extracellular space] <-> mannotriose (beta-1,4) [periplasm] | several | - | - | -
mannotriose transport via ABC transporter, periplasmatic | ATP [cytosol] + Water [cytosol] + mannotriose (beta-1,4) [periplasm] -> ADP [cytosol] + proton [cytosol] + mannotriose (beta-1,4) [cytosol] + hydrogenphosphate [cytosol] | several | - | - | -
D-Mannose diffusion extracellular to periplasm | D-Mannose [extracellular space] <-> D-Mannose [periplasm] | several | - | - | -
mannose transport via ABC transporter, periplasmatic | ATP [cytosol] + Water [cytosol] + D-Mannose [periplasm] -> ADP [cytosol] + proton [cytosol] + D-Mannose [cytosol] + hydrogenphosphate [cytosol] | several | - | - | -
D-mannose transport via PEP:Pyr PTS, periplasmatic | D-Mannose [periplasm] + Phosphoenolpyruvate [cytosol] -> D-Mannose 6-phosphate [cytosol] + Pyruvate [cytosol] | several | - | - | -
Melibiose diffusion extracellular to periplasm | Melibiose [extracellular space] <-> Melibiose [periplasm] | several | - | - | -
melibiose transport via ABC system (import), periplasmatic | ATP [cytosol] + Water [cytosol] + Melibiose [periplasm] -> ADP [cytosol] + proton [cytosol] + Melibiose [cytosol] + hydrogenphosphate [cytosol] | several | - | - | -
Melibiose transport in via symport, reversible, periplasmatic | proton [periplasm] + Melibiose [periplasm] <-> proton [cytosol] + Melibiose [cytosol] | several | - | - | -
L-methionyl-L-alanine diffusion extracellular to periplasm | L-methionyl-L-alanine [extracellular space] <-> L-methionyl-L-alanine [periplasm] | several | - | - | -
L-methionyl-L-alanine transport via ABC system, periplasmatic | ATP [cytosol] + Water [cytosol] + L-methionyl-L-alanine [periplasm] -> ADP [cytosol] + proton [cytosol] + L-methionyl-L-alanine [cytosol] + hydrogenphosphate [cytosol] | several | - | - | -
L-methionine-R-sulfoxide diffusion extracellular to periplasm | L-methionine-R-sulfoxide [extracellular space] <-> L-methionine-R-sulfoxide [periplasm] | several | - | - | -
L-methionine R-oxide transport via ABC system, periplasmatic | ATP [cytosol] + Water [cytosol] + L-methionine-R-sulfoxide [periplasm] -> ADP [cytosol] + proton [cytosol] + L-methionine-R-sulfoxide [cytosol] + hydrogenphosphate [cytosol] | several | - | - | -
L-Methionine Sulfoxide diffusion extracellular to periplasm | L-Methionine Sulfoxide [extracellular space] <-> L-Methionine Sulfoxide [periplasm] | several | - | - | -
L-methionine S-oxide transport via ABC system, periplasmatic | ATP [cytosol] + Water [cytosol] + L-Methionine Sulfoxide [periplasm] -> ADP [cytosol] + proton [cytosol] + L-Methionine Sulfoxide [cytosol] + hydrogenphosphate [cytosol] | several | - | - | -
D-Methionine diffusion extracellular to periplasm | D-Methionine [extracellular space] <-> D-Methionine [periplasm] | several | - | - | -
D-methionine transport via ABC system, periplasmatic | ATP [cytosol] + Water [cytosol] + D-Methionine [periplasm] -> ADP [cytosol] + proton [cytosol] + D-Methionine [cytosol] + hydrogenphosphate [cytosol] | several | - | - | -
L-methionine diffusion extracellular to periplasm | L-methionine [extracellular space] <-> L-methionine [periplasm] | several | - | - | -
L-methionine transport via ABC system, periplasmatic | ATP [cytosol] + Water [cytosol] + L-methionine [periplasm] -> ADP [cytosol] + proton [cytosol] + L-methionine [cytosol] + hydrogenphosphate [cytosol] | several | - | - | -
magnesium diffusion extracellular to periplasm | magnesium [extracellular space] <-> magnesium [periplasm] | several | - | - | -
magnesium transport via ABC system, periplasmatic | ATP [cytosol] + Water [cytosol] + magnesium [periplasm] -> ADP [cytosol] + proton [cytosol] + magnesium [cytosol] + hydrogenphosphate [cytosol] | several | - | - | -
magnesium transport in/out via permease (no H+), periplasmatic | magnesium [cytosol] <-> magnesium [periplasm] | several | - | - | -
Mn2+ diffusion extracellular to periplasm | Mn2+ [extracellular space] <-> Mn2+ [periplasm] | several | - | - | -
manganese transport via ABC system, periplasmatic | ATP [cytosol] + Water [cytosol] + Mn2+ [periplasm] -> ADP [cytosol] + proton [cytosol] + Mn2+ [cytosol] + hydrogenphosphate [cytosol] | several | - | - | -
manganese transport in via proton symport, periplasmatic | proton [periplasm] + Mn2+ [periplasm] -> proton [cytosol] + Mn2+ [cytosol] | several | - | - | -
D-Mannitol diffusion extracellular to periplasm | D-Mannitol [extracellular space] <-> D-Mannitol [periplasm] | several | - | - | -
mannitol transport via PEP:Pyr PTS, periplasmatic | D-Mannitol [periplasm] + Phosphoenolpyruvate [cytosol] -> D-Mannitol 1-phosphate [cytosol] + Pyruvate [cytosol] | several | - | - | -
Sodium diffusion extracellular to periplasm | Sodium [extracellular space] <-> Sodium [periplasm] | several | - | - | -
sodium transport out via proton antiport, periplasmatic | proton [periplasm] + Sodium [cytosol] -> proton [cytosol] + Sodium [periplasm] | several | - | - | -
Nitrosochloramphenicol diffusion extracellular to periplasm | Nitrosochloramphenicol [extracellular space] <-> Nitrosochloramphenicol [periplasm] | several | - | - | -
Transport of Ammonium ion, periplasmatic | Ammonium [periplasm] <-> Ammonium [cytosol] | several | - | - | -
Ammonium diffusion extracellular to periplasm | Ammonium [extracellular space] <-> Ammonium [periplasm] | several | - | - | -
nickel diffusion extracellular to periplasm | nickel [extracellular space] <-> nickel [periplasm] | several | - | - | -
nickel transport via ABC system, periplasmatic | ATP [cytosol] + Water [cytosol] + nickel [periplasm] -> ADP [cytosol] + proton [cytosol] + nickel [cytosol] + hydrogenphosphate [cytosol] | several | - | - | -
NMN diffusion extracellular to periplasm | NMN [extracellular space] <-> NMN [periplasm] | several | - | - | -
NMN permease, periplasmatic | NMN [periplasm] -> NMN [cytosol] | several | - | - | -
Nitrite diffusion extracellular to periplasm | Nitrite [extracellular space] <-> Nitrite [periplasm] | several | - | - | -
nitrite transport in via proton symport, irreversible, periplasmatic | proton [periplasm] + Nitrite [periplasm] -> proton [cytosol] + Nitrite [cytosol] | several | - | - | -
Nitrate diffusion extracellular to periplasm | Nitrate [extracellular space] <-> Nitrate [periplasm] | several | - | - | -
nitrate transport in via proton symport, periplasmatic | proton [periplasm] + Nitrate [periplasm] -> proton [cytosol] + Nitrate [cytosol] | several | - | - | -
Nitrazepam, Benzalin, Neozepam diffusion extracellular to periplasm | Nitrazepam, Benzalin, Neozepam [extracellular space] <-> Nitrazepam, Benzalin, Neozepam [periplasm] | several | - | - | -
O2 transport in via diffusion, periplasmatic | O2 [periplasm] -> O2 [cytosol] | several | - | - | -
O2 diffusion extracellular to periplasm | O2 [extracellular space] <-> O2 [periplasm] | several | - | - | -
Oxaloacetate diffusion extracellular to periplasm | Oxaloacetate [extracellular space] <-> Oxaloacetate [periplasm] | several | 5.3.2.2 | - | -
Oxaloacetate transport in via proton symport reversible, periplasmatic | proton [periplasm] + Oxaloacetate [periplasm] <-> proton [cytosol] + Oxaloacetate [cytosol] | several | - | - | -
octadecanoate (n-C18:0) diffusion extracellular to periplasm | octadecanoate (n-C18:0) [extracellular space] <-> octadecanoate (n-C18:0) [periplasm] | several | - | - | -
Octadecanoate transport via proton symport, periplasmatic | proton [periplasm] + octadecanoate (n-C18:0) [periplasm] -> proton [cytosol] + octadecanoate (n-C18:0) [cytosol] | several | - | - | -
Oxalate secretion by diffusion, periplasmatic | oxalate(2-) [cytosol] -> oxalate(2-) [periplasm] | several | - | - | -
oxalate(2-) diffusion extracellular to periplasm | oxalate(2-) [extracellular space] <-> oxalate(2-) [periplasm] | several | - | - | -
Lead diffusion extracellular to periplasm | Lead [extracellular space] <-> Lead [periplasm] | several | - | - | -
Lead (Pb+2) ABC transporter, periplasmatic | ATP [cytosol] + Water [cytosol] + Lead [cytosol] -> ADP [cytosol] + proton [cytosol] + Lead [periplasm] + hydrogenphosphate [cytosol] | several | - | - | -
Protoheme diffusion extracellular to periplasm | Protoheme [extracellular space] <-> Protoheme [periplasm] | several | - | - | -
Heme transport via ABC system, periplasmatic | ATP [cytosol] + Water [cytosol] + Protoheme [periplasm] -> ADP [cytosol] + proton [cytosol] + Protoheme [cytosol] + hydrogenphosphate [cytosol] | several | - | - | -
L-phenylalanine diffusion extracellular to periplasm | L-phenylalanine [extracellular space] <-> L-phenylalanine [periplasm] | several | - | - | -
L-phenylalanine reversible transport via proton symport, periplasmatic | proton [periplasm] + L-phenylalanine [periplasm] <-> proton [cytosol] + L-phenylalanine [cytosol] | several | - | - | -
phosphate transport via ABC system, periplasmatic | ATP [cytosol] + Water [cytosol] + hydrogenphosphate [periplasm] -> ADP [cytosol] + proton [cytosol] + 2 hydrogenphosphate [cytosol] | several | - | - | -
PIt6b irreversible, periplasmatic | proton [periplasm] + hydrogenphosphate [periplasm] -> proton [cytosol] + hydrogenphosphate [cytosol] | several | - | - | -
PIt7ir, periplasmatic | 3 Sodium [periplasm] + hydrogenphosphate [periplasm] -> 3 Sodium [cytosol] + hydrogenphosphate [cytosol] | several | - | - | -
hydrogenphosphate diffusion extracellular to periplasm | hydrogenphosphate [extracellular space] <-> hydrogenphosphate [periplasm] | several | - | - | -
(R)-Pantothenate diffusion extracellular to periplasm | (R)-Pantothenate [extracellular space] <-> (R)-Pantothenate [periplasm] | several | - | - | -
Pantothenate sodium symporter, periplasmatic | Sodium [periplasm] + (R)-Pantothenate [periplasm] -> Sodium [cytosol] + (R)-Pantothenate [cytosol] | several | - | - | -
Propionate transport via proton symport reversible, periplasmatic | proton [cytosol] + Propionate [cytosol] <-> proton [periplasm] + Propionate [periplasm] | several | - | - | -
propionate diffusion extracellular to periplasm | Propionate [extracellular space] <-> Propionate [periplasm] | several | - | - | -
Diphosphate exporter, periplasmatic | Diphosphate [cytosol] -> Diphosphate [periplasm] | several | - | - | -
Diphosphate diffusion extracellular to periplasm | Diphosphate [extracellular space] <-> Diphosphate [periplasm] | several | - | - | -
Phenylpropanoate diffusion extracellular to periplasm | Phenylpropanoate [extracellular space] <-> Phenylpropanoate [periplasm] | several | - | - | -
3-phenylpropionate transport via proton symport, reversible, periplasmatic | proton [periplasm] + Phenylpropanoate [periplasm] <-> proton [cytosol] + Phenylpropanoate [cytosol] | several | - | - | -
L-proline diffusion extracellular to periplasm | L-proline [extracellular space] <-> L-proline [periplasm] | several | - | - | -
Transport of Proline via Pat4, periplasmatic | L-proline [periplasm] <-> L-proline [cytosol] | several | - | - | -
L-proline transport via ABC system, periplasmatic | ATP [cytosol] + Water [cytosol] + L-proline [periplasm] -> ADP [cytosol] + proton [cytosol] + hydrogenphosphate [cytosol] + L-proline [cytosol] | several | - | - | -
L proline transport in via proton symport, periplasmatic | proton [periplasm] + L-proline [periplasm] -> proton [cytosol] + L-proline [cytosol] | several | - | - | -
Na+/Proline-L Symporter, periplasmatic | Sodium [periplasm] + L-proline [periplasm] -> Sodium [cytosol] + L-proline [cytosol] | several | - | - | -
Putrescine diffusion extracellular to periplasm | Putrescine [extracellular space] <-> Putrescine [periplasm] | several | - | - | -
Putrescine-ABC transport, periplasmatic | ATP [cytosol] + Water [cytosol] + Putrescine [periplasm] -> ADP [cytosol] + proton [cytosol] + hydrogenphosphate [cytosol] + Putrescine [cytosol] | several | 3.6.3.31 | - | -
putrescine transport in via proton symport, periplasmatic | proton [periplasm] + Putrescine [periplasm] -> proton [cytosol] + Putrescine [cytosol] | several | - | - | -
pyruvate diffusion extracellular to periplasm | Pyruvate [extracellular space] <-> Pyruvate [periplasm] | several | - | - | -
D-ribose diffusion extracellular to periplasm | D-ribose [extracellular space] <-> D-ribose [periplasm] | several | - | - | -
D-ribose transport via ABC system, periplasmatic | ATP [cytosol] + Water [cytosol] + D-ribose [periplasm] -> ADP [cytosol] + proton [cytosol] + hydrogenphosphate [cytosol] + D-ribose [cytosol] | several | 3.6.3.17 | - | -
D-ribose transport out via ABC system, periplasmatic | ATP [cytosol] + Water [cytosol] + D-ribose [cytosol] -> ADP [cytosol] + proton [cytosol] + hydrogenphosphate [cytosol] + D-ribose [periplasm] | several | - | - | -
L-Rhamnose diffusion extracellular to periplasm | L-Rhamnose [extracellular space] <-> L-Rhamnose [periplasm] | several | - | - | -
L-rhamnose transport via proton symport, periplasmatic | proton [periplasm] + L-Rhamnose [periplasm] <-> proton [cytosol] + L-Rhamnose [cytosol] | several | - | - | -
Salicin diffusion extracellular to periplasm | Salicin [extracellular space] <-> Salicin [periplasm] | several | - | - | -
salicin transport via PEP:Pyr PTS, periplasmatic | Phosphoenolpyruvate [cytosol] + Salicin [periplasm] -> Pyruvate [cytosol] + Salicin 6-phosphate [cytosol] | several | - | - | -
D-glucitol diffusion extracellular to periplasm | D-glucitol [extracellular space] <-> D-glucitol [periplasm] | several | - | - | -
D sorbitol transport via PEPPyr PTS, periplasmatic | Phosphoenolpyruvate [cytosol] + D-glucitol [periplasm] -> Pyruvate [cytosol] + D-Sorbitol 6-phosphate [cytosol] | several | - | - | -
D sorbitol transport in via proton symport, periplasmatic | proton [periplasm] + D-glucitol [periplasm] <-> proton [cytosol] + D-glucitol [cytosol] | several | - | - | -
D-serine diffusion extracellular to periplasm | D-serine [extracellular space] <-> D-serine [periplasm] | several | - | - | -
d_Serine transport via proton symport, periplasmatic | proton [periplasm] + D-serine [periplasm] <-> proton [cytosol] + D-serine [cytosol] | several | - | - | -
L-serine diffusion extracellular to periplasm | L-serine [extracellular space] <-> L-serine [periplasm] | several | - | - | -
L-serine reversible transport via proton symport, periplasmatic | proton [periplasm] + L-serine [periplasm] <-> proton [cytosol] + L-serine [cytosol] | several | - | - | -
Siroheme diffusion extracellular to periplasm | Siroheme [extracellular space] <-> Siroheme [periplasm] | several | - | - | -
Siroheme transport via ABC system, periplasmatic | ATP [cytosol] + Water [cytosol] + Siroheme [periplasm] -> ADP [cytosol] + proton [cytosol] + hydrogenphosphate [cytosol] + Siroheme [cytosol] | several | - | - | -
sulfate diffusion extracellular to periplasm | sulfate [extracellular space] <-> sulfate [periplasm] | several | - | - | -
sulfate transport via ABC system, periplasmatic | ATP [cytosol] + Water [cytosol] + sulfate [periplasm] -> ADP [cytosol] + proton [cytosol] + hydrogenphosphate [cytosol] + sulfate [cytosol] | several | 3.6.3.25 | - | -
Spermidine diffusion extracellular to periplasm | Spermidine [extracellular space] <-> Spermidine [periplasm] | several | - | - | -
spermidine transport via ABC system, periplasmatic | ATP [cytosol] + Water [cytosol] + Spermidine [periplasm] -> ADP [cytosol] + proton [cytosol] + hydrogenphosphate [cytosol] + Spermidine [cytosol] | several | 3.6.3.31 | - | -
Sucrose diffusion extracellular to periplasm | Sucrose [extracellular space] <-> Sucrose [periplasm] | several | - | - | -
sucrose transport via PEP:Pyr PTS, periplasmatic | Phosphoenolpyruvate [cytosol] + Sucrose [periplasm] -> Pyruvate [cytosol] + Sucrose 6-phosphate [cytosol] | several | - | - | -
Taurine diffusion extracellular to periplasm | Taurine [extracellular space] <-> Taurine [periplasm] | several | - | - | -
Taurocholate diffusion extracellular to periplasm | taurocholate [extracellular space] <-> taurocholate [periplasm] | several | - | - | -
taurochenodeoxycholate diffusion extracellular to periplasm | taurochenodeoxycholate [extracellular space] <-> taurochenodeoxycholate [periplasm] | several | - | - | -
Taurodeoxycholic acid diffusion extracellular to periplasm | Taurodeoxycholic acid [extracellular space] <-> Taurodeoxycholic acid [periplasm] | several | - | - | -
Thiamin diffusion extracellular to periplasm | Thiamin [extracellular space] <-> Thiamin [periplasm] | several | - | - | -
thiamine transport via ABC system, periplasmatic | ATP [cytosol] + Water [cytosol] + Thiamin [periplasm] -> ADP [cytosol] + proton [cytosol] + hydrogenphosphate [cytosol] + Thiamin [cytosol] | several | - | - | -
L-threonine diffusion extracellular to periplasm | L-threonine [extracellular space] <-> L-threonine [periplasm] | several | - | - | -
L-threonine reversible transport via proton symport, periplasmatic | proton [periplasm] + L-threonine [periplasm] <-> proton [cytosol] + L-threonine [cytosol] | several | - | - | -
Trimethylamine N-oxide diffusion extracellular to periplasm | Trimethylamine N-oxide [extracellular space] <-> Trimethylamine N-oxide [periplasm] | several | - | - | -
trimethylamine diffusion extracellular to periplasm | trimethylamine [extracellular space] <-> trimethylamine [periplasm] | several | - | - | -
Trehalose diffusion extracellular to periplasm | Trehalose [extracellular space] <-> Trehalose [periplasm] | several | - | - | -
trehalose transport via PEP:Pyr PTS, periplasmatic | Phosphoenolpyruvate [cytosol] + Trehalose [periplasm] -> Pyruvate [cytosol] + alpha,alpha-Trehalose 6-phosphate [cytosol] | several | 2.7.1.69 | - | -
L-tryptophan diffusion extracellular to periplasm | L-tryptophan [extracellular space] <-> L-tryptophan [periplasm] | several | - | - | -
L-tryptophan reversible transport via proton symport, periplasmatic | proton [periplasm] + L-tryptophan [periplasm] <-> proton [cytosol] + L-tryptophan [cytosol] | several | - | - | -
thiosulfate(2-) diffusion extracellular to periplasm | thiosulfate(2-) [extracellular space] <-> thiosulfate(2-) [periplasm] | several | - | - | -
thiosulfate transport via ABC system, periplasmatic | ATP [cytosol] + Water [cytosol] + thiosulfate(2-) [periplasm] -> ADP [cytosol] + proton [cytosol] + hydrogenphosphate [cytosol] + thiosulfate(2-) [cytosol] | several | 3.6.3.25 | - | -
tetradecanoate (n-C14:0) diffusion extracellular to periplasm | tetradecanoate (n-C14:0) [extracellular space] <-> tetradecanoate (n-C14:0) [periplasm] | several | - | - | -
Tetradecanoate transport via proton symport, periplasmatic | proton [periplasm] + tetradecanoate (n-C14:0) [periplasm] -> proton [cytosol] + tetradecanoate (n-C14:0) [cytosol] | several | - | - | -
L-tyrosine diffusion extracellular to periplasm | L-tyrosine [extracellular space] <-> L-tyrosine [periplasm] | several | - | - | -
uracil diffusion extracellular to periplasm | uracil [extracellular space] <-> uracil [periplasm] | several | - | - | -
uracil transport in via proton symport, periplasmatic | proton [periplasm] + uracil [periplasm] -> proton [cytosol] + uracil [cytosol] | several | - | - | -
L-valine diffusion extracellular to periplasm | L-valine [extracellular space] <-> L-valine [periplasm] | several | - | - | -
L-valine transport via ABC system, periplasmatic | ATP [cytosol] + Water [cytosol] + L-valine [periplasm] -> ADP [cytosol] + proton [cytosol] + hydrogenphosphate [cytosol] + L-valine [cytosol] | several | - | - | -
L-valine reversible transport via proton symport, periplasmatic | proton [periplasm] + L-valine [periplasm] <-> proton [cytosol] + L-valine [cytosol] | several | - | - | -
Xanthine diffusion extracellular to periplasm | Xanthine [extracellular space] <-> Xanthine [periplasm] | several | - | - | -
xanthine transport in via proton symport, periplasmatic | proton [periplasm] + Xanthine [periplasm] -> proton [cytosol] + Xanthine [cytosol] | several | - | - | -
xanthosine diffusion extracellular to periplasm | xanthosine [extracellular space] <-> xanthosine [periplasm] | several | - | - | -
Xanthosine transport via proton symport (periplasm), periplasmatic | proton [periplasm] + xanthosine [periplasm] <-> proton [cytosol] + xanthosine [cytosol] | several | - | - | -
aldehydo-D-xylose diffusion extracellular to periplasm | aldehydo-D-xylose [extracellular space] <-> aldehydo-D-xylose [periplasm] | several | - | - | -
D-xylose transport via ABC system, periplasmatic | ATP [cytosol] + Water [cytosol] + aldehydo-D-xylose [periplasm] -> ADP [cytosol] + proton [cytosol] + hydrogenphosphate [cytosol] + aldehydo-D-xylose [cytosol] | several | - | - | -
D-Xylose Reversible Transport, periplasmatic | aldehydo-D-xylose [periplasm] <-> aldehydo-D-xylose [cytosol] | several | - | - | -
Zinc diffusion extracellular to periplasm | Zinc [extracellular space] <-> Zinc [periplasm] | several | - | - | -
zinc transport via ABC system, periplasmatic | ATP [cytosol] + Water [cytosol] + Zinc [periplasm] -> ADP [cytosol] + proton [cytosol] + hydrogenphosphate [cytosol] + Zinc [cytosol] | several | 3.6.3.5 | - | -

Subsystem: Transport, periplasmatic